AUG25_reduced_model_CF_WT_P4_Bio142 (LewisLabUCSD/iCHO3K): CARNITINE SHUTTLE
Organism: an organism or community that the file does not name
3 reactions and 2 genes.

- octanoyl carnitine [cytosol] => octanoyl carnitine [mitochondrion]. C8:0 acylcarnitine transport to mitochondria, encoded by Slc25a20.
- acetyl-coa + l-carnitine <=> CoA + o acetylcarnitine c9h17no4 in the cytosol. carnitine O-acetyltransferase (EC 2.3.1.7), encoded by Crat.
- Malonylcarnitine [cytosol] => Malonylcarnitine [mitochondrion]. Malonyl carnitine transport into mitochondria, encoded by Slc25a20.

Genes: Slc25a20, Crat